40324.967 (emmamglass/ProbioticsAndWomensHealth): Aminobenzoate degradation
Organism: Stenotrophomonas maltophilia
6 reactions and 8 genes.
The model file names no subsystems; reactions are grouped by the subsystem or pathway that their identifiers have in BiGG, VMH, KEGG or MetaCyc, so a group may be only a fragment of its pathway.
Identifiers like vei:Veis_0353 are KEGG genes, often of other species, which seem to stand in for this genome's matching genes.

reaction | equation | compartment | EC | gene rule | PMID
Acylamide aminohydrolase | Benzamide + H2O -> Benzoate + NH3 | cytosol | 3.5.1.4 | vei:Veis_0353 or lagg:B0E33_10030 or fbt:D770_25305 or buj:BurJV3_0792 | -
vanillin:NAD oxidoreductase | Vanillin + H2O + NAD <-> Vanillate + NADH + 2 H+ | cytosol | 1.2.1.67 | pstg:E8M01_18255 | -
vanillate:oxygen oxidoreductase (demethylating) | NADH + O2 + H+ + Vanillate -> Formaldehyde + Protocatechuate + H2O + NAD | cytosol | 1.14.13.82 | ncb:C0V82_17860 | -
4-Nitrophenylphosphatase | 4-Nitrophenyl phosphate + H2O <-> PNP + Phosphate | cytosol | 3.1.3.1, 3.1.3.2, 3.1.3.41 | hbo:Hbor_33150 | -
anthranilyl-CoA,NADH:oxygen oxidoreductase (de-aromatizing) | Anthranilyl-CoA + 2 NADPH + O2 + 2 H+ -> 2-Amino-5-oxo-cyclohex-1-enecarboxy-CoA + H2O + 2 NADP | cytosol | 1.14.13.40 | mrm:A7982_12512 | -
anthranilyl-CoA,NADH:oxygen oxidoreductase (de-aromatizing) | 2 NADH + O2 + 2 H+ + Anthranilyl-CoA -> 2-Amino-5-oxo-cyclohex-1-enecarboxy-CoA + H2O + 2 NAD | cytosol | 1.14.13.40 | mrm:A7982_12512 | -

Genes: vei:Veis_0353, lagg:B0E33_10030, fbt:D770_25305, buj:BurJV3_0792, pstg:E8M01_18255, ncb:C0V82_17860, hbo:Hbor_33150, mrm:A7982_12512